# Sesquiterpenoid and triterpenoid biosynthesis - Burkholderia mallei FMH 23344
KEGG pathway bmaf00909
Organism: Burkholderia mallei FMH 23344 (Prokaryotes > Bacteria > Betaproteobacteria > Burkholderia)
The steps and any description are KEGG's general ones. This genome's genes are matched to them by orthology.
Class: Metabolism > Metabolism of terpenoids and polyketides

## Reactions
trans,trans-Farnesyl diphosphate => Presqualene diphosphate. 2 trans,trans-Farnesyl diphosphate <=> Diphosphate + Presqualene diphosphate (R00702, EC 2.5.1.21). Catalysed by farnesyl-diphosphate farnesyltransferase: DM51_3534.
Presqualene diphosphate => Squalene. Presqualene diphosphate + NADPH + H+ <=> Diphosphate + Squalene + NADP+ (R02872, EC 2.5.1.21). Catalysed by farnesyl-diphosphate farnesyltransferase: DM51_3534.
Squalene <=> Diploptene (R07322, EC 5.4.99.17). Catalysed by squalene-hopene/tetraprenyl-beta-curcumene cyclase: shc (DM51_3764).
Squalene => Diplopterol. Squalene + H2O <=> Diplopterol (R07323, EC 4.2.1.129). Catalysed by squalene-hopene/tetraprenyl-beta-curcumene cyclase: shc.
